One subsystem of Pichia stipitis (ModelSEED/ModelSEEDDatabase), a genome-scale metabolic model of Scheffersomyces stipitis: 6 reactions.

- ATP + 5-(2-Hydroxyethyl)-4-methylthiazole => ADP + 4-Methyl-5-(2-phosphoethyl)-thiazole in the c. ATP:4-methyl-5-(2-hydroxyethyl)-thiazole 2-phosphotransferase, no gene assigned.
- 2-Methyl-4-amino-5-hydroxymethylpyrimidine diphosphate + 4-Methyl-5-(2-phosphoethyl)-thiazole => Diphosphate + Thiamin monophosphate in the c. 2-Methyl-4-amino-5-hydroxymethylpyrimidine-diphosphate:4-methyl-5-, no gene assigned.
- H2O + Thiamin monophosphate => Orthophosphate + Thiamine in the c. thiamin monophosphate phosphohydrolase, no gene assigned.
- ATP + Thiamine => AMP + Thiamin diphosphate in the c. ATP:thiamine diphosphotransferase, no gene assigned.
- ATP + 4-Amino-2-methyl-5-phosphomethylpyrimidine => ADP + 2-Methyl-4-amino-5-hydroxymethylpyrimidine diphosphate in the c. ATP:4-amino-2-methyl-5-phosphomethylpyrimidine phosphotransferase, no gene assigned.
- L-Cysteine + [Enzyme]-cysteine => L-Alanine + [Enzyme]-S-sulfanylcysteine in the m. L-cysteine:[ThiI] sulfurtransferase, no gene assigned.

Subsystem: Thiamine metabolism